Organism: Rattus norvegicus
Category: Metabolite Pathway / Metabolic

Reactions and transport
1. NADH + Dihydroxyacetone phosphate + Hydrogen Ion => NAD + Glycerol 3-phosphate; enzyme: Glycerol-3-phosphate dehydrogenase [NAD(+)], cytoplasmic (Gpd1l)
2. Glycerol 3-phosphate + cis-Vaccenoyl-CoA => Coenzyme A + LPA(18:1(11Z)/0:0); enzyme: Glycerol-3-phosphate acyltransferase 2, mitochondrial (Gpat2)
3. Transport: LPA(18:1(11Z)/0:0) [Mitochondrial Outer Membrane] => LPA(18:1(11Z)/0:0) [Endoplasmic Reticulum Membrane]
4. Docosanoyl-CoA + LPA(18:1(11Z)/0:0) => Coenzyme A + PA(18:1(11Z)/22:0); enzyme: 1-acylglycerol-3-phosphate O-acyltransferase 1
5. PA(18:1(11Z)/22:0) + Water => DG(18:1(11Z)/22:0/0:0) + Phosphate; enzyme: Lipin 2
6. Tetracosanoyl-CoA + DG(18:1(11Z)/22:0/0:0) => Coenzyme A + TG(18:1(11Z)/22:0/24:0); enzyme: Diacylglycerol O-acyltransferase (Dgat1)

Linked pathways
Glycolysis via Dihydroxyacetone phosphate

Proteins
Glycerol-3-phosphate dehydrogenase [NAD(+)] (Gpd1l, D3ZAP9); Glycerol-3-phosphate acyltransferase 2, mitochondrial (Gpat2, D3ZI76); 1-acylglycerol-3-phosphate O-acyltransferase 1; Lipin 2; Diacylglycerol O-acyltransferase 1 (Dgat1, Q9ERM3)

Metabolites
Coenzyme A; DG(18:1(11Z)/22:0/0:0); Dihydroxyacetone phosphate; Docosanoyl-CoA; Glycerol 3-phosphate; Hydrogen Ion; LPA(18:1(11Z)/0:0); NAD; NADH; PA(18:1(11Z)/22:0); Phosphate; TG(18:1(11Z)/22:0/24:0); Tetracosanoyl-CoA; Water; cis-Vaccenoyl-CoA

Description
A triglyceride (TG, triacylglycerol, TAG, or triacylglyceride) is an ester derived from glycerol and three fatty acids. Triglycerides are the main constituents of body fat in humans and other animals, as well as vegetable fat. They are also present in the blood to enable the bidirectional transference of adipose fat and blood glucose from the liver, and are a major component of human skin oils (Wikipedia). De novo biosynthesis of triglycerides is also known as the phosphatidic acid pathway, and it is mainly associated with the liver and adipose tissue. All membrane-localized enzymes are coloured dark green in the image. First, dihydroxyacetone phosphate (or glycerone phosphate) from glycolysis is used by the cytosolic enzyme glycerol-3-phosphate dehydrogenase [NAD(+)] to synthesize sn-glycerol 3-phosphate. Second, the mitochondrial outer membrane enzyme glycerol-3-phosphate acyltransferase esterifies an acyl-group to the sn-1 position of sn-glycerol 3-phosphate to form 1-acyl-sn-glycerol 3-phosphate (lysophosphatidic acid or LPA). The next three steps are localized to the endoplasmic reticulum membrane. The enzyme 1-acyl-sn-glycerol-3-phosphate acyltransferase converts LPA into phosphatidic acid (1,2-diacyl-sn-glycerol 3-phosphate) by esterifying an acyl-group to the sn-2 position of the glycerol backbone. Next, magnesium-dependent phosphatidate phosphatase catalyzes the conversion of phosphatidic acid into diacylglycerol. Last, the enzyme diacylglycerol O-acyltransferase synthesizes triacylglycerol from diacylglycerol and a fatty acyl-CoA.

References
PMID 15057822, PMID 22673903

Pathway: De Novo Triacylglycerol Biosynthesis TG(18:1(11Z)/22:0/24:0) (SMP0090358, PW091378)